# Cardiolipin Biosynthesis CL(14:1(9Z)/14:1(9Z)/14:1(9Z)/18:3(9Z,12Z,15Z)) (SMP0096986, PW098009)

Organism: Drosophila melanogaster
Category: Metabolic

## Description
Cardiolipin (CL) is an important component of the inner mitochondrial membrane where it constitutes about 20% of the total lipid composition. It is essential for the optimal function of numerous enzymes that are involved in mitochondrial energy metabolism (Wikipedia). Cardiolipin biosynthesis occurs mainly in the mitochondria, but there also exists an alternative synthesis route for CDP-diacylglycerol that takes place in the endoplasmic reticulum. This second route may supplement this pathway. All membrane-localized enzymes are coloured dark green in the image. First, dihydroxyacetone phosphate (or glycerone phosphate) from glycolysis is used by the cytosolic enzyme glycerol-3-phosphate dehydrogenase [NAD(+)] to synthesize sn-glycerol 3-phosphate. Second, the mitochondrial outer membrane enzyme glycerol-3-phosphate acyltransferase esterifies an acyl-group to the sn-1 position of sn-glycerol 3-phosphate to form 1-acyl-sn-glycerol 3-phosphate (lysophosphatidic acid or LPA). Third, the enzyme 1-acyl-sn-glycerol-3-phosphate acyltransferase converts LPA into phosphatidic acid (PA or 1,2-diacyl-sn-glycerol 3-phosphate) by esterifying an acyl-group to the sn-2 position of the glycerol backbone. PA is then transferred to the inner mitochondrial membrane to continue cardiolipin synthesis. Fourth, magnesium-dependent phosphatidate cytidylyltransferase catalyzes the conversion of PA into CDP-diacylglycerol. Fifth, CDP-diacylglycerol--glycerol-3-phosphate 3-phosphatidyltransferase synthesizes phosphatidylglycerophosphate (PGP). Sixth, phosphatidylglycerophosphatase and protein-tyrosine phosphatase dephosphorylates PGP to form phosphatidylglycerol (PG). Last, cardiolipin synthase catalyzes the synthesis of cardiolipin by transferring a phosphatidyl group from a second CDP-diacylglycerol to PG. It requires a divalent metal cation cofactor.

## Reactions
1. NADH + Dihydroxyacetone phosphate + Hydrogen Ion => NAD + Glycerol 3-phosphate; enzyme: Glycerol-3-phosphate dehydrogenase [NAD(+)], cytoplasmic (Gpdh)
2. Myristoleoyl-CoA + Glycerol 3-phosphate => Coenzyme A + LPA(14:1(9Z)/0:0); enzyme: BcDNA.GH07066 (mino)
3. Myristoleoyl-CoA + LPA(14:1(9Z)/0:0) => Coenzyme A + PA(14:1(9Z)/14:1(9Z)); enzyme: 1-acyl-sn-glycerol-3-phosphate acyltransferase (Agpat1)
4. Transport: PA(14:1(9Z)/14:1(9Z)) [Mitochondrial Outer Membrane] => PA(14:1(9Z)/14:1(9Z)) [Mitochondrial Inner Membrane]
5. Cytidine triphosphate + PA(14:1(9Z)/14:1(9Z)) => CDP-DG(14:1(9Z)/14:1(9Z)) + Pyrophosphate; enzyme: Phosphatidate cytidylyltransferase (CdsA-RA); EC 2.7.7.41
6. CDP-DG(14:1(9Z)/14:1(9Z)) + Glycerol 3-phosphate => Cytidine monophosphate + PGP(14:1(9Z)/14:1(9Z)); enzyme: CDP-diacylglycerol--glycerol-3-phosphate 3-phosphatidyltransferase (PL D); EC 2.7.8.5
7. Water + PGP(14:1(9Z)/14:1(9Z)) => PG(14:1(9Z)/14:1(9Z)) + Phosphate; enzyme: Phosphatidylglycerophosphatase and protein-tyrosine phosphatase 1 (PTPMT1)
8. CDP-DG(14:1(9Z)/18:3(9Z,12Z,15Z)) + PG(14:1(9Z)/14:1(9Z)) => Cytidine monophosphate + CL(14:1(9Z)/14:1(9Z)/14:1(9Z)/18:3(9Z,12Z,15Z)); enzyme: Probable cardiolipin synthase (CMP-forming) (CLS)

## Linked pathways
Glycolysis via Dihydroxyacetone phosphate

## Proteins
Phosphatidate cytidylyltransferase (CdsA-RA, B6IDT4); BcDNA.GH07066 (mino, Q9Y137); 1-acyl-sn-glycerol-3-phosphate acyltransferase (Agpat1, Q9VYJ4); Glycerol-3-phosphate dehydrogenase [NAD(+)], cytoplasmic (Gpdh, Q9VML0); CDP-diacylglycerol--glycerol-3-phosphate 3-phosphatidyltransferase (PL D, Q9VE36); Phosphatidylglycerophosphatase and protein-tyrosine phosphatase 1 (PTPMT1, Q9VCI6); Probable cardiolipin synthase (CMP-forming) (CLS, Q9VBN4)

## Metabolites
CDP-DG(14:1(9Z)/14:1(9Z)); CDP-DG(14:1(9Z)/18:3(9Z,12Z,15Z)); CL(14:1(9Z)/14:1(9Z)/14:1(9Z)/18:3(9Z,12Z,15Z)); Coenzyme A; Cytidine monophosphate; Cytidine triphosphate; Dihydroxyacetone phosphate; Glycerol 3-phosphate; Hydrogen Ion; LPA(14:1(9Z)/0:0); Myristoleoyl-CoA; NAD; NADH; PA(14:1(9Z)/14:1(9Z)); PG(14:1(9Z)/14:1(9Z)); PGP(14:1(9Z)/14:1(9Z)); Phosphate; Pyrophosphate; Water